Threonine and Lysine Metabolism in an organism or community that the file does not name
Subsystem of Product (YiannisVasilas/Project), a genome-scale metabolic model of an organism or community that the file does not name. It holds 7 reactions and 16 genes.
The model file names no subsystems; reactions are grouped by the subsystem or pathway that their identifiers have in BiGG, VMH, KEGG or MetaCyc, so a group may be only a fragment of its pathway.

- L-Aspartate4-semialdehyde + Pyruvate → L-2,3-Dihydrodipicolinate + 2 H2O + H in the cytosol. dihydrodipicolinate synthase, no gene assigned.
- H2O + Succinyl-CoA + 2,3,4,5-Tetrahydrodipicolinate ⇌ CoA + N-Succinyl-2-L-amino-6-oxoheptanedioate in the cytosol. 2,3,4,5-tetrahydropyridine-2,6-carboxylate N-succinyltransferase (EC 2.3.1.117), encoded by 114_26.
- H2O + N-Succinyl-LL-2,6-diaminoheptanedioate ⇌ LL-2,6-Diaminoheptanedioate + Succinate in the cytosol. succinyl-diaminopimelate desuccinylase (EC 3.5.1.18), encoded by 68_6 or 66_15 or 41_15 or 16_27 or 114_23 or 83_55 or 129_44 or 109_96.
- LL-2,6-Diaminoheptanedioate ⇌ meso-2,6-Diaminoheptanedioate in the cytosol. diaminopimelate epimerase (EC 5.1.1.7), encoded by 127_137.
- meso-2,6-Diaminoheptanedioate + H → CO2 + L-Lysine in the cytosol. diaminopimelate decarboxylase (EC 4.1.1.20), encoded by 44_38 or 12_55 or 17_12 or 153_20.
- L-Lysine ⇌ (3S)-3,6-Diaminohexanoate in the cytosol. L-lysine 2,3-aminomutase (EC 5.4.3.2), encoded by 112_89.
- H2O + NAD + N6-(L-1,3-Dicarboxypropyl)-L-lysine ⇌ 2-Oxoglutarate + H + L-Lysine + NADH in the cytosol. N6-(L-1,3-Dicarboxypropyl)-L-lysine:NAD+ oxidoreductase (EC 1.5.1.7), encoded by 105_18.

Genes: 114_26, 68_6, 66_15, 41_15, 16_27, 114_23, 83_55, 129_44, 109_96, 127_137, 44_38, 12_55, 17_12, 153_20, 112_89, 105_18